One subsystem of BiGGr 562_17358, a genome-scale metabolic model of Escherichia coli (genome 562.17358): 7 reactions and 8 genes.
The model file names no subsystems; reactions are grouped by the subsystem or pathway that their identifiers have in BiGG, VMH, KEGG or MetaCyc, so a group may be only a fragment of its pathway.

- (Z)-1,2-ethenediol + H2O + NAD(1-) => glycolate + 2 hydron + NADH(2-) in the cytosol. Glycolaldehyde dehydrogenase (EC 1.2.1.21), encoded by EEFDBINF_01655.
- H2O + (6R)-5,10-methenyltetrahydrofolate <=> (6R)-10-formyltetrahydrofolate(2-) + hydron in the cytosol. methenyltetrahydrofolate cyclohydrolase (EC 1.5.1.15, 3.5.4.9), encoded by EEFDBINF_00557. Rhea 23700.
- (6R)-10-formyltetrahydrofolate(2-) + H2O => formate + hydron + (6S)-5,6,7,8-tetrahydrofolate(2-) in the cytosol. formyltetrahydrofolate deformylase (EC 3.5.1.10), encoded by EEFDBINF_01455. Rhea 19833.
- ATP(4-) + formate + (6S)-5,6,7,8-tetrahydrofolate(2-) => (6R)-10-formyltetrahydrofolate(2-) + ADP(3-) + phosphate in the cytosol. formate-tetrahydrofolate ligase (EC 6.3.4.3), no gene assigned. Rhea 20221.
- glycine + NAD(1-) + (6S)-5,6,7,8-tetrahydrofolate(2-) => CO2 + (6R)-5,10-methylenetetrahydrofolate(2-) + NADH(2-) + ammonium in the cytosol. Glycine Cleavage System (EC 1.4.4.2, 1.8.1.4, 2.1.2.10), encoded by EEFDBINF_03544 and EEFDBINF_03543 and EEFDBINF_00110 and EEFDBINF_03545. Rhea 27758.
- (6R)-5,10-methylenetetrahydrofolate(2-) + NADP(3-) <=> (6R)-5,10-methenyltetrahydrofolate + NADPH(4-) in the cytosol. methylenetetrahydrofolate dehydrogenase (NADP) (EC 1.5.1.5), encoded by EEFDBINF_00557. Rhea 22812.
- H2O + (6R)-5,10-methenyltetrahydrofolate => (6S)-5-formyltetrahydrofolate(2-) + hydron in the cytosol. Aminomethyltransferase (EC 2.1.2.10), encoded by EEFDBINF_03144. Rhea 34767.

Subsystem: Folate Metabolism